One subsystem of KBase model GCF_000024925.1, a genome-scale metabolic model of Sanguibacter keddieii DSM 10542: 21 reactions and 12 genes.
The model file names no subsystems; reactions are grouped by the subsystem or pathway that their identifiers have in BiGG, VMH, KEGG or MetaCyc, so a group may be only a fragment of its pathway.

1. Uroporphyrinogen I carboxy-lyase, EC 4.1.1.37
   4 H+ + UroporphyrinogenI <-> 4 CO2 + CoproporphyrinogenI  (cytosol)
   Genes: SKED_RS17700

2. 5-aminolevulinate hydro-lyase (adding 5-aminolevulinate and cyclizing; porphobilinogen-forming), EC 4.2.1.24
   2 5-Aminolevulinate -> 2 H2O + H+ + Porphobilinogen  (cytosol)
   Genes: SKED_RS17720

3. porphobilinogen:(4-[2-carboxyethyl]-3-[carboxymethyl]pyrrol-2-yl)methyltransferase (hydrolysing), EC 2.5.1.61, 4.3.1.8
   H2O + 4 Porphobilinogen -> 4 NH3 + Hydroxymethylbilane  (cytosol)
   Genes: SKED_RS17710

4. Hydroxymethylbilane hydro-lyase(cyclizing), EC 4.2.1.75
   Hydroxymethylbilane <-> H2O + UroporphyrinogenIII  (cytosol)
   Genes: SKED_RS19290

5. Uroporphyrinogen-III carboxy-lyase, EC 4.1.1.37
   4 H+ + UroporphyrinogenIII <-> 4 CO2 + CoproporphyrinogenIII  (cytosol)
   Genes: SKED_RS17700

6. Coproporphyrinogen:oxygen oxidoreductase(decarboxylating), EC 1.3.3.3
   O2 + 2 H+ + CoproporphyrinogenIII <-> 2 H2O + 2 CO2 + ProtoporphyrinogenIX  (cytosol)
   Genes: SKED_RS06550

7. Protoporphyrinogen-IX:oxygen oxidoreductase, EC 1.3.3.4
   3 O2 + 2 ProtoporphyrinogenIX <-> 6 H2O + 2 Protoporphyrin  (cytosol)
   Genes: SKED_RS17705

8. protoheme ferro-lyase (protoporphyrin-forming), EC 4.99.1.1
   Protoporphyrin + Fe2+ <-> Heme + 2 H+  (cytosol)
   Genes: SKED_RS04070

9. protoheme IX farnesyltransferase, EC 2.5.1.-
   H2O + Heme + Farnesyldiphosphate <-> PPi + H+ + hemeO  (cytosol)
   Genes: SKED_RS09765

10. (S)-4-Amino-5-oxopentanoate 4,5-aminomutase, EC 5.4.3.8
   5-Aminolevulinate <-> L-Glutamate1-semialdehyde  (cytosol)
   Genes: SKED_RS17725

11. L-glutamate-semialdehyde: NADP+ oxidoreductase(L-glutamyl-tRNA(Glu)-forming), EC 1.2.1.70
   NADPH + H+ + L-Glutamyl-tRNA-Glu <-> NADP + L-Glutamate1-semialdehyde + tRNA-Glu  (cytosol)
   Genes: SKED_RS17695

12. L-Glutamate:tRNA(Glu) ligase (AMP-forming), EC 6.1.1.17, 6.1.1.24
   ATP + L-Glutamate + tRNA-Glu -> PPi + AMP + H+ + L-Glutamyl-tRNA-Glu  (cytosol)
   Genes: SKED_RS05390

13. Fe(II):oxygen oxidoreductase, EC 1.16.3.1
   O2 + 4 H+ + 4 Fe2+ <-> 2 H2O + 4 fe3  (cytosol)
   Genes: SKED_RS09140

14. S-Adenosyl-L-methionine:uroporphyrin-III C-methyltransferase, EC 1.3.1.76
   NAD + Precorrin 2 -> NADH + 2 H+ + Sirohydrochlorin  (cytosol)

15. S-Adenosyl-L-methionine:uroporphyrin-III C-methyltransferase, EC 4.99.1.4
   Sirohydrochlorin + Fe2+ -> 2 H+ + Siroheme  (cytosol)

16. Nicotinate-nucleotide:dimethylbenzimidazole phospho-D-ribosyltransferase, EC 2.4.2.21
   Nicotinate ribonucleotide + Dimethylbenzimidazole -> H+ + Niacin + alpha-Ribazole 5'-phosphate  (cytosol)

17. alpha-ribazole 5-phosphate phosphatase, EC 3.1.3.73
   H2O + alpha-Ribazole 5'-phosphate -> Phosphate + alpha-Ribazole  (cytosol)

18. Adenosylcobalamin 5'-phosphate synthase, EC 2.7.8.26
   alpha-Ribazole + Adenosylcobinamide-GDP -> H+ + GMP + Calomide  (cytosol)

19. ATP:cobinamide Cobeta-adenosyltransferase, EC 2.5.1.17
   ATP + H+ + Cobinamide -> Triphosphate + Adenosyl cobinamide  (cytosol)

20. Adenosyl cobinamide kinase, EC 2.7.1.156
   ATP + Adenosyl cobinamide -> ADP + H+ + Adenosyl cobinamide phosphate  (cytosol)

21. Adenosyl cobinamide phosphate guanyltransferase, EC 2.7.7.62
   GTP + Adenosyl cobinamide phosphate -> PPi + H+ + Adenosylcobinamide-GDP  (cytosol)

Subsystem: Porphyrin and chlorophyll metabolism